Lactobacillus brevis ATCC 14869 (Tjmoutinho/Lactobacillus): Nicotinate and nicotinamide metabolism
Organism: Levilactobacillus brevis ATCC 14869 = DSM 20054
12 reactions and 9 genes.
The model file names no subsystems; reactions are grouped by the subsystem or pathway that their identifiers have in BiGG, VMH, KEGG or MetaCyc, so a group may be only a fragment of its pathway.

- ATP + NAD ⇌ NADP + ADP + H+ in the cytosol. ATP:NAD+ 2'-phosphotransferase (EC 2.7.1.23), encoded by 649758_._3_._peg_._1533.
- H2O + Nicotinate ribonucleotide → Phosphate + Nicotinate D-ribonucleoside in the cytosol. Nicotinate D-ribonucleotide phosphohydrolase (EC 3.1.3.5), encoded by 649758_._3_._peg_._1931.
- Phosphate + Nicotinate D-ribonucleoside ⇌ H+ + Niacin + Ribose 1-phosphate in the cytosol. Nicotinate D-ribonucleoside:orthophosphate ribosyltransferase (EC 2.4.2.1), encoded by 649758_._3_._peg_._1190.
- PPi + Nicotinate ribonucleotide ⇌ PRPP + Niacin in the cytosol. Nicotinate D-ribonucleotide:diphosphate phosphoribosyltransferase (EC 2.4.2.11), encoded by 649758_._3_._peg_._2166.
- H+ + PRPP + Quinolinate → CO2 + PPi + Nicotinate ribonucleotide in the cytosol. Nicotinate-nucleotide:pyrophosphate phosphoribosyltransferase (carboxylating) (EC 2.4.2.19), encoded by 649758_._3_._peg_._1153.
- ATP + Nicotinate ribonucleotide ⇌ PPi + Deamido-NAD in the cytosol. ATP:nicotinamide-nucleotide adenylyltransferase (EC 2.7.7.1, 2.7.7.18), encoded by 649758_._3_._peg_._2359 or 649758_._3_._peg_._2359.
- ATP + NH3 + Deamido-NAD → NAD + PPi + AMP + 2 H+ in the cytosol. deamido-NAD+:ammonia ligase (AMP-forming) (EC 6.3.1.5, 6.3.5.1), encoded by 649758_._3_._peg_._2165.
- Phosphate + N-Ribosylnicotinamide ⇌ H+ + Nicotinamide + Ribose 1-phosphate in the cytosol. N-Ribosylnicotinamide:orthophosphate ribosyltransferase (EC 2.4.2.1), encoded by 649758_._3_._peg_._1190.
- H2O + Nicotinamide → NH3 + Niacin in the cytosol. Nicotinamide amidohydrolase (EC 3.5.1.19, 3.5.1.4), encoded by 649758_._3_._peg_._1452.
- H2O + Nicotinamide ribonucleotide → Phosphate + N-Ribosylnicotinamide in the cytosol. Nicotinamide ribonucleotide phosphohydrolase (EC 3.1.3.5), encoded by 649758_._3_._peg_._1931.
- ATP + N-Ribosylnicotinamide ⇌ ADP + H+ + Nicotinamide ribonucleotide in the cytosol. ATP:N-ribosylnicotinamide 5'-phosphotransferase (EC 2.7.1.22), encoded by 649758_._3_._peg_._1760.
- ATP + Nicotinamide ribonucleotide ⇌ NAD + PPi in the cytosol. ATP:nicotinamide-nucleotide adenylyltransferase (EC 2.7.7.1, 2.7.7.18), encoded by 649758_._3_._peg_._2359.